Pathway: Biosynthesis of cofactors - Trichoderma reesei RUT C-30 (part 2 of 2)
KEGG pathway trr01240
Organism: Trichoderma reesei RUT C-30 (Eukaryotes > Fungi > Ascomycetes > Sordariomycetes)
The steps and any description are KEGG's general ones. This genome's genes are matched to them by orthology.

## De novo pyrimidine biosynthesis, glutamine (+ PRPP) => UMP (module M00051, partly present)
(5) Orotate + 5-Phospho-alpha-D-ribose 1-diphosphate => Orotidine 5'-phosphate. Orotidine 5'-phosphate + Diphosphate <=> Orotate + 5-Phospho-alpha-D-ribose 1-diphosphate (R01870, EC 2.4.2.10). Catalysed by orotate phosphoribosyltransferase: M419DRAFT_104102; uridine monophosphate synthetase: M419DRAFT_139783.
(6) Orotidine 5'-phosphate => UMP. Orotidine 5'-phosphate <=> UMP + CO2 (R00965, EC 4.1.1.23). Catalysed by uridine monophosphate synthetase: M419DRAFT_139783.

## Siroheme biosynthesis, glutamyl-tRNA => siroheme (module M00846, partly present)
(1) L-Glutamyl-tRNA(Glu) => (S)-4-Amino-5-oxopentanoate. Reaction R04109. No gene is listed for this step.
(2) (S)-4-Amino-5-oxopentanoate => 5-Aminolevulinate. Reaction R02272 (M419DRAFT_111892), as in step 3 of module M00121.
(3) 5-Aminolevulinate => Porphobilinogen. Reaction R00036 (M419DRAFT_101635), as in step 2 of module M00868.
(4) Porphobilinogen => Hydroxymethylbilane. Reaction R00084 (M419DRAFT_128965, M419DRAFT_133213), as in step 3 of module M00868.
(5) Hydroxymethylbilane => Uroporphyrinogen III. Reaction R03165 (M419DRAFT_77750), as in step 4 of module M00868.
(6) Uroporphyrinogen III => Precorrin 2. 2 S-Adenosyl-L-methionine + Uroporphyrinogen III <=> 2 S-Adenosyl-L-homocysteine + Precorrin 2 (R03194, EC 2.1.1.107). Catalysed by uroporphyrin-III C-methyltransferase: M419DRAFT_10027.
(7) Precorrin 2 => Sirohydrochlorin. Precorrin 2 + NAD+ <=> Sirohydrochlorin + NADH + H+ (R03947, EC 1.3.1.76). Catalysed by precorrin-2 dehydrogenase / sirohydrochlorin ferrochelatase: M419DRAFT_32006.
(8) Sirohydrochlorin => Siroheme. Siroheme + 2 H+ <=> Fe2+ + Sirohydrochlorin (R02864, EC 4.99.1.4). Catalysed by precorrin-2 dehydrogenase / sirohydrochlorin ferrochelatase: M419DRAFT_32006.

## Heme biosynthesis, bacteria, glutamyl-tRNA => coproporphyrin III => heme (module M00926, partly present)
(1) L-Glutamyl-tRNA(Glu) => (S)-4-Amino-5-oxopentanoate. Reaction R04109. No gene is listed for this step.
(2) (S)-4-Amino-5-oxopentanoate => 5-Aminolevulinate. Reaction R02272 (M419DRAFT_111892), as in step 3 of module M00121.
(3) 5-Aminolevulinate => Porphobilinogen. Reaction R00036 (M419DRAFT_101635), as in step 2 of module M00868.
(4) Porphobilinogen => Hydroxymethylbilane. Reaction R00084 (M419DRAFT_128965, M419DRAFT_133213), as in step 3 of module M00868.
(5) Hydroxymethylbilane => Uroporphyrinogen III. Reaction R03165 (M419DRAFT_77750), as in step 4 of module M00868.
(6) Uroporphyrinogen III => Coproporphyrinogen III. Reaction R03197 (M419DRAFT_80225), as in step 5 of module M00868.
(7) Coproporphyrinogen III => Coproporphyrin III. Coproporphyrinogen III + 3 Oxygen <=> Coproporphyrin III + 3 Hydrogen peroxide (R04178, EC 1.3.3.15). Catalysed by protoporphyrinogen/coproporphyrinogen III oxidase: M419DRAFT_137307.
(8) Coproporphyrin III => Fe-coproporphyrin III. Fe-coproporphyrin III + 2 H+ <=> Coproporphyrin III + Fe2+ (R11329, EC 4.99.1.9). Catalysed by protoporphyrin/coproporphyrin ferrochelatase: M419DRAFT_141244.
(9) Fe-coproporphyrin III => Heme. Reaction R11522. No gene is listed for this step.

## Ascorbate biosynthesis, animals, glucose-1P => ascorbate (module M00129, partly present)
(1) D-Glucose 1-phosphate => UDP-glucose. UTP + D-Glucose 1-phosphate <=> Diphosphate + UDP-glucose (R00289, EC 2.7.7.9). Catalysed by UTP--glucose-1-phosphate uridylyltransferase: M419DRAFT_139615.
(2) UDP-glucose => UDP-glucuronate. UDP-glucose + H2O + 2 NAD+ <=> UDP-glucuronate + 2 NADH + 2 H+ (R00286, EC 1.1.1.22). Catalysed by UDPglucose 6-dehydrogenase: M419DRAFT_115398.
(3) UDP-glucuronate => beta-D-Glucuronoside. Reaction R01383. No gene is listed for this step.
(4) beta-D-Glucuronoside => D-Glucuronate. Reaction R01478. No gene is listed for this step.
(5) D-Glucuronate => L-Gulonate. L-Gulonate + NADP+ <=> D-Glucuronate + NADPH + H+ (R01481, EC 1.1.1.2). Catalysed by alcohol dehydrogenase (NADP+): M419DRAFT_111190, M419DRAFT_141501, M419DRAFT_74496.
(6) L-Gulonate => L-Gulono-1,4-lactone. L-Gulono-1,4-lactone + H2O <=> L-Gulonate (R02933, EC 3.1.1.17). Catalysed by gluconolactonase: M419DRAFT_69634.
(7) L-Gulono-1,4-lactone => Ascorbate. Reaction R03184 then R00647 or R10053. No gene is listed for this step.

## Pantothenate biosynthesis, valine/L-aspartate => pantothenate (module M00119, partly present)
(1) L-Valine <=> 3-Methyl-2-oxobutanoic acid. L-Valine + 2-Oxoglutarate <=> 3-Methyl-2-oxobutanoic acid + L-Glutamate (R01214, EC 2.6.1.42). Catalysed by branched-chain amino acid aminotransferase: M419DRAFT_108042, M419DRAFT_115285, M419DRAFT_96506.
(2) 3-Methyl-2-oxobutanoic acid => 2-Dehydropantoate. 5,10-Methylenetetrahydrofolate + 3-Methyl-2-oxobutanoic acid + H2O <=> Tetrahydrofolate + 2-Dehydropantoate (R01226, EC 2.1.2.11). Catalysed by 3-methyl-2-oxobutanoate hydroxymethyltransferase: M419DRAFT_137966.
(3) 2-Dehydropantoate => (R)-Pantoate. (R)-Pantoate + NADP+ <=> 2-Dehydropantoate + NADPH + H+ (R02472, EC 1.1.1.169). Catalysed by 2-dehydropantoate 2-reductase: M419DRAFT_130666.
(4) New starting compound: L-Aspartate => beta-Alanine. Reaction R00489. No gene is listed for this step.
(5) (R)-Pantoate + beta-Alanine => Pantothenate. ATP + (R)-Pantoate + beta-Alanine <=> AMP + Diphosphate + Pantothenate (R02473, EC 6.3.2.1). Catalysed by pantoate--beta-alanine ligase: M419DRAFT_106003.

## Coenzyme A biosynthesis, pantothenate => CoA (module M00120, partly present)
(1) Pantothenate => D-4'-Phosphopantothenate. ATP + Pantothenate <=> ADP + D-4'-Phosphopantothenate (R03018, EC 2.7.1.33). Catalysed by type II pantothenate kinase: M419DRAFT_134157.
(2) D-4'-Phosphopantothenate => (R)-4'-Phosphopantothenoyl-L-cysteine. ATP + D-4'-Phosphopantothenate + L-Cysteine <=> AMP + Diphosphate + (R)-4'-Phosphopantothenoyl-L-cysteine (R04230, EC 6.3.2.51). Catalysed by phosphopantothenate---cysteine ligase (ATP): M419DRAFT_76070.
(3) (R)-4'-Phosphopantothenoyl-L-cysteine => Pantetheine 4'-phosphate. (R)-4'-Phosphopantothenoyl-L-cysteine <=> Pantetheine 4'-phosphate + CO2 (R03269, EC 4.1.1.36). Catalysed by phosphopantothenoylcysteine decarboxylase: M419DRAFT_12057.
(4) Pantetheine 4'-phosphate => Dephospho-CoA. Reaction R03035. No gene is listed for this step.
(5) Dephospho-CoA => CoA. ATP + Dephospho-CoA <=> ADP + CoA (R00130, EC 2.7.1.24). Catalysed by dephospho-CoA kinase: M419DRAFT_84504.

## Molybdenum cofactor biosynthesis, GTP => molybdenum cofactor (module M00880, partly present)
(1) GTP => (8S)-3',8-Cyclo-7,8-dihydroguanosine 5'-triphosphate. GTP + S-Adenosyl-L-methionine + Reduced acceptor <=> (8S)-3',8-Cyclo-7,8-dihydroguanosine 5'-triphosphate + 5'-Deoxyadenosine + L-Methionine + Acceptor (R09394, EC 4.1.99.22). Catalysed by GTP 3',8-cyclase: M419DRAFT_75107.
(2) (8S)-3',8-Cyclo-7,8-dihydroguanosine 5'-triphosphate => Precursor Z. Reaction R11372. No gene is listed for this step.
(3) Precursor Z => Molybdopterin. Precursor Z + 2 Thiocarboxy-[sulfur-carrier protein] <=> Molybdopterin + 2 Sulfur-carrier protein (R09395, EC 2.8.1.12). Catalysed by molybdopterin synthase catalytic subunit: M419DRAFT_37319.
(4) Molybdopterin => Adenylated molybdopterin. ATP + Molybdopterin <=> Diphosphate + Adenylated molybdopterin (R09726, EC 2.7.7.75). Catalysed by gephyrin: M419DRAFT_98744.
(5) Adenylated molybdopterin => Molybdoenzyme molybdenum cofactor. Adenylated molybdopterin + Molybdate <=> Molybdoenzyme molybdenum cofactor + AMP + H2O (R09735, EC 2.10.1.1). Catalysed by gephyrin: M419DRAFT_98744.

## Further reactions
Malonyl-[acp] methyl ester => 3-Ketoglutaryl-[acp] methyl ester. Malonyl-[acp] methyl ester + Malonyl-[acyl-carrier protein] <=> 3-Ketoglutaryl-[acp] methyl ester + CO2 + Acyl-carrier protein (R10115, EC 2.3.1.179). Catalysed by 3-oxoacyl-[acyl-carrier-protein] synthase II: M419DRAFT_95756.
3-Ketoglutaryl-[acp] methyl ester => 3-Hydroxyglutaryl-[acp] methyl ester. 3-Ketoglutaryl-[acp] methyl ester + NADPH + H+ <=> 3-Hydroxyglutaryl-[acp] methyl ester + NADP+ (R10116, EC 1.1.1.100). Catalysed by 3-oxoacyl-[acyl-carrier protein] reductase: M419DRAFT_126241, M419DRAFT_33523, M419DRAFT_35935.
Glutaryl-[acp] methyl ester => 3-Ketopimeloyl-[acp] methyl ester. Glutaryl-[acp] methyl ester + Malonyl-[acyl-carrier protein] <=> 3-Ketopimeloyl-[acp] methyl ester + CO2 + Acyl-carrier protein (R10119, EC 2.3.1.179). Catalysed by 3-oxoacyl-[acyl-carrier-protein] synthase II: M419DRAFT_95756.
3-Ketopimeloyl-[acp] methyl ester => 3-Hydroxypimeloyl-[acp] methyl ester. 3-Ketopimeloyl-[acp] methyl ester + NADPH + H+ <=> 3-Hydroxypimeloyl-[acp] methyl ester + NADP+ (R10120, EC 1.1.1.100). Catalysed by 3-oxoacyl-[acyl-carrier protein] reductase: M419DRAFT_126241, M419DRAFT_33523, M419DRAFT_35935.
4-Hydroxy-3-polyprenylbenzoate => 2-Polyprenylphenol. 2-Polyprenylphenol + CO2 <=> 4-Hydroxy-3-polyprenylbenzoate (R04985, EC 4.1.1.98). Catalysed by flavin prenyltransferase: M419DRAFT_134240.
5-Methoxy-2-methyl-3-(all-trans-polyprenyl)benzene-1,4-diol => 3-Demethylubiquinol. 5-Methoxy-2-methyl-3-(all-trans-polyprenyl)benzene-1,4-diol + Reduced acceptor + Oxygen <=> 3-Demethylubiquinol + Acceptor + H2O (R12067, EC 1.14.99.60). Catalysed by 3-demethoxyubiquinol 3-hydroxylase: M419DRAFT_81590.
D-Fructose 6-phosphate => D-Mannose 6-phosphate. D-Mannose 6-phosphate <=> D-Fructose 6-phosphate (R00772, EC 5.3.1.8). Catalysed by mannose-6-phosphate isomerase: M419DRAFT_103699, M419DRAFT_128048.
D-Mannose 6-phosphate <=> D-Mannose 1-phosphate (R01818, EC 5.4.2.8). Catalysed by phosphomannomutase: M419DRAFT_97186.
D-Mannose 1-phosphate => GDP-mannose. GTP + D-Mannose 1-phosphate <=> Diphosphate + GDP-mannose (R00885, EC 2.7.7.13). Catalysed by mannose-1-phosphate guanylyltransferase: M419DRAFT_104488, M419DRAFT_25421.
6-(Hydroxymethyl)-7,8-dihydropterin => Dihydropteroate. 6-(Hydroxymethyl)-7,8-dihydropterin + 4-Aminobenzoate <=> Dihydropteroate + H2O (R03066, EC 2.5.1.15). Catalysed by 2-amino-4-hydroxy-6-hydroxymethyldihydropteridine diphosphokinase / dihydropteroate synthase: M419DRAFT_5799.
6-Hydroxymethyl-7,8-dihydropterin diphosphate => Dihydropteroate. 6-Hydroxymethyl-7,8-dihydropterin diphosphate + 4-Aminobenzoate <=> Diphosphate + Dihydropteroate (R03067, EC 2.5.1.15). Catalysed by 2-amino-4-hydroxy-6-hydroxymethyldihydropteridine diphosphokinase / dihydropteroate synthase: M419DRAFT_5799.
Dihydropteroate => Dihydrofolate. ATP + Dihydropteroate + L-Glutamate <=> ADP + Orthophosphate + Dihydrofolate (R02237, EC 6.3.2.12, 6.3.2.17). Catalysed by folylpolyglutamate synthase: M419DRAFT_131025, M419DRAFT_36344; dihydrofolate synthase: M419DRAFT_12013.
Dihydrofolate <=> Tetrahydrofolate. Tetrahydrofolate + NAD+ <=> Dihydrofolate + NADH + H+ (R00936, EC 1.5.1.3). Catalysed by dihydrofolate reductase: M419DRAFT_71055.
Dihydrofolate <=> Tetrahydrofolate. Tetrahydrofolate + NADP+ <=> Dihydrofolate + NADPH + H+ (R00939, EC 1.5.1.3). Catalysed by dihydrofolate reductase: M419DRAFT_71055.
2-Oxo-3-hydroxy-4-phosphobutanoate <=> O-Phospho-4-hydroxy-L-threonine. O-Phospho-4-hydroxy-L-threonine + 2-Oxoglutarate <=> 2-Oxo-3-hydroxy-4-phosphobutanoate + L-Glutamate (R05085, EC 2.6.1.52). Catalysed by phosphoserine aminotransferase: M419DRAFT_98018.
Pyridoxine phosphate => Pyridoxal phosphate. Pyridoxine phosphate + Oxygen <=> Hydrogen peroxide + Pyridoxal phosphate (R00278, EC 1.4.3.5). Catalysed by pyridoxamine 5'-phosphate oxidase: M419DRAFT_70990, M419DRAFT_98759.
3-Aminopropanal => beta-Alanine. 3-Aminopropanal + NAD+ + H2O <=> beta-Alanine + NADH + H+ (R00904, EC 1.2.1.3). Catalysed by aldehyde dehydrogenase (NAD+): M419DRAFT_102498, M419DRAFT_24878, M419DRAFT_35855, M419DRAFT_77442.
8-Amino-7-(carboxyamino)nonanoate => Dethiobiotin. 8-Amino-7-(carboxyamino)nonanoate + ATP <=> Dethiobiotin + ADP + Orthophosphate (R12934, EC 6.3.3.3). Catalysed by bifunctional dethiobiotin synthetase / spermidine---8-amino-7-oxononanoate transaminase: M419DRAFT_85598.
[Lipoyl-carrier protein E2]-N6-octanoyl-L-lysine => Enzyme N6-(dihydrolipoyl)lysine. [Lipoyl-carrier protein E2]-N6-octanoyl-L-lysine + [Fe-S] cluster scaffold protein carrying a [4Fe-4S]2+ cluster + 2 S-Adenosyl-L-methionine + 2 Reduced [2Fe-2S] ferredoxin + 8 H+ <=> Enzyme N6-(dihydrolipoyl)lysine + [Fe-S] cluster scaffold protein + 2 Hydrogen sulfide + 4 Fe2+ + 2 L-Methionine + 2 5'-Deoxyadenosine + 2 Oxidized [2Fe-2S] ferredoxin (R12423, EC 2.8.1.8). Catalysed by lipoyl synthase: M419DRAFT_103206.
D-Ribose 5-phosphate + D-Glyceraldehyde 3-phosphate + L-Glutamine => Pyridoxal phosphate. D-Ribose 5-phosphate + D-Glyceraldehyde 3-phosphate + L-Glutamine <=> Pyridoxal phosphate + L-Glutamate + 3 H2O + Orthophosphate (R10089, EC 4.3.3.6). Catalysed by pyridoxal 5'-phosphate synthase pdxS subunit: M419DRAFT_24057; pyridoxal 5'-phosphate synthase pdxT subunit: M419DRAFT_127788.
7,8-Dihydroneopterin 3'-triphosphate => 7,8-Dihydroneopterin. 7,8-Dihydroneopterin 3'-triphosphate + 3 H2O <=> 7,8-Dihydroneopterin + 3 Orthophosphate (R04620, EC 3.1.3.1). Catalysed by alkaline phosphatase: M419DRAFT_128306; alkaline phosphatase D: M419DRAFT_98137.
Chorismate => 4-Amino-4-deoxychorismate. Chorismate + L-Glutamine <=> 4-Amino-4-deoxychorismate + L-Glutamate (R01716, EC 2.6.1.85). Catalysed by para-aminobenzoate synthetase: M419DRAFT_129207.
4-Amino-4-deoxychorismate => 4-Aminobenzoate. 4-Amino-4-deoxychorismate <=> 4-Aminobenzoate + Pyruvate (R05553, EC 4.1.3.38). Catalysed by 4-amino-4-deoxychorismate lyase: M419DRAFT_130805, M419DRAFT_26951.
Phylloquinone => Phylloquinol. Phylloquinone + NADH + H+ <=> Phylloquinol + NAD+ (R03816, EC 1.6.5.2). Catalysed by NAD(P)H dehydrogenase (quinone): M419DRAFT_23472.
Heme => Heme O. Heme + H2O + trans,trans-Farnesyl diphosphate <=> Heme O + Diphosphate (R07411, EC 2.5.1.141). Catalysed by heme o synthase: M419DRAFT_126547.
Heme O => Heme A. Heme O + H2O + 2 Acceptor <=> Heme A + 2 Reduced acceptor (R07412, EC 1.17.99.9). Catalysed by heme a synthase: M419DRAFT_36636.
GTP => 7,8-Dihydroneopterin 3'-triphosphate. GTP + H2O <=> 7,8-Dihydroneopterin 3'-triphosphate + Formate (R00424, EC 3.5.4.16). Catalysed by GTP cyclohydrolase IA: M419DRAFT_94575.
4-Methyl-5-(2-phosphooxyethyl)thiazole + 4-Amino-5-hydroxymethyl-2-methylpyrimidine diphosphate => Thiamin monophosphate. 4-Amino-5-hydroxymethyl-2-methylpyrimidine diphosphate + 4-Methyl-5-(2-phosphooxyethyl)thiazole <=> Diphosphate + Thiamin monophosphate (R03223, EC 2.5.1.3). Catalysed by thiamine-phosphate diphosphorylase / hydroxyethylthiazole kinase: M419DRAFT_5893.
Menaquinone => Menaquinol. Menaquinone + H+ + NADH <=> Menaquinol + NAD+ (R02964, EC 1.6.5.2). Catalysed by NAD(P)H dehydrogenase (quinone): M419DRAFT_23472.
NAD+ => NADP+. ATP + NAD+ <=> ADP + NADP+ (R00104, EC 2.7.1.23). Catalysed by NAD+ kinase: M419DRAFT_140390, M419DRAFT_93726.
Dihydrofolate <=> Folate. Dihydrofolate + NAD+ <=> Folate + NADH + H+ (R02235, EC 1.5.1.3). Catalysed by dihydrofolate reductase: M419DRAFT_71055.
Folate => Tetrahydrofolate. Tetrahydrofolate + 2 NAD+ <=> Folate + 2 NADH + 2 H+ (R00937, EC 1.5.1.3). Catalysed by dihydrofolate reductase: M419DRAFT_71055.
Tetrahydrofolate <=> THF-L-glutamate. ATP + Tetrahydrofolate + L-Glutamate <=> ADP + Orthophosphate + THF-L-glutamate (R00942, EC 6.3.2.17). Catalysed by folylpolyglutamate synthase: M419DRAFT_131025, M419DRAFT_36344.
Folate => Tetrahydrofolate. Tetrahydrofolate + 2 NADP+ <=> Folate + 2 NADPH + 2 H+ (R00940, EC 1.5.1.3). Catalysed by dihydrofolate reductase: M419DRAFT_71055.
Dihydrofolate <=> Folate. Dihydrofolate + NADP+ <=> Folate + NADPH + H+ (R02236, EC 1.5.1.3). Catalysed by dihydrofolate reductase: M419DRAFT_71055.
Thiamine => 5-(2-Hydroxyethyl)-4-methylthiazole + 4-Amino-5-hydroxymethyl-2-methylpyrimidine. Thiamine + H2O <=> 4-Amino-5-hydroxymethyl-2-methylpyrimidine + 5-(2-Hydroxyethyl)-4-methylthiazole + H+ (R02133, EC 3.5.99.2). Catalysed by hydroxymethylpyrimidine/phosphomethylpyrimidine kinase / thiaminase: M419DRAFT_74942.
4-Amino-5-hydroxymethyl-2-methylpyrimidine => 4-Amino-2-methyl-5-(phosphooxymethyl)pyrimidine. ATP + 4-Amino-5-hydroxymethyl-2-methylpyrimidine <=> ADP + 4-Amino-2-methyl-5-(phosphooxymethyl)pyrimidine (R03471, EC 2.7.1.49). Catalysed by hydroxymethylpyrimidine/phosphomethylpyrimidine kinase / thiaminase: M419DRAFT_74942.
5-(2-Hydroxyethyl)-4-methylthiazole => 4-Methyl-5-(2-phosphooxyethyl)thiazole. ATP + 5-(2-Hydroxyethyl)-4-methylthiazole <=> ADP + 4-Methyl-5-(2-phosphooxyethyl)thiazole (R04448, EC 2.7.1.50). Catalysed by thiamine-phosphate diphosphorylase / hydroxyethylthiazole kinase: M419DRAFT_5893.
Enzyme N6-(dihydrolipoyl)lysine <=> Enzyme N6-(lipoyl)lysine. Enzyme N6-(dihydrolipoyl)lysine + NAD+ <=> Enzyme N6-(lipoyl)lysine + NADH + H+ (R07618, EC 1.8.1.4). Catalysed by dihydrolipoyl dehydrogenase: M419DRAFT_78299.
Pyridoxal <=> Pyridoxal phosphate. ATP + Pyridoxal <=> ADP + Pyridoxal phosphate (R00174, EC 2.7.1.35). Catalysed by pyridoxine kinase: M419DRAFT_6247.
L-Methionine => S-Adenosyl-L-methionine. Orthophosphate + Diphosphate + S-Adenosyl-L-methionine <=> ATP + L-Methionine + H2O (R00177, EC 2.5.1.6). Catalysed by S-adenosylmethionine synthetase: M419DRAFT_107551.
Nicotinate => Nicotinate D-ribonucleotide. Nicotinate D-ribonucleotide + Diphosphate + ADP + Orthophosphate <=> Nicotinate + 5-Phospho-alpha-D-ribose 1-diphosphate + ATP + H2O + H+ (R01724, EC 6.3.4.21). Catalysed by nicotinate phosphoribosyltransferase: M419DRAFT_137808.
Pyridoxine <=> Pyridoxine phosphate. ATP + Pyridoxine <=> ADP + Pyridoxine phosphate (R01909, EC 2.7.1.35). Catalysed by pyridoxine kinase: M419DRAFT_6247.
3-(4-Hydroxyphenyl)pyruvate => Homogentisate. 3-(4-Hydroxyphenyl)pyruvate + Oxygen <=> Homogentisate + CO2 (R02521, EC 1.13.11.27). Catalysed by 4-hydroxyphenylpyruvate dioxygenase: M419DRAFT_123550.
L-Cysteine => [Enzyme]-S-sulfanylcysteine. [Enzyme]-cysteine + L-Cysteine <=> [Enzyme]-S-sulfanylcysteine + L-Alanine (R07460, EC 2.8.1.7). Catalysed by cysteine desulfurase: M419DRAFT_99382.
Octanoic acid => [Lipoyl-carrier protein E2]-N6-octanoyl-L-lysine. ATP + Octanoic acid + Lipoyl-carrier protein E2 <=> [Lipoyl-carrier protein E2]-N6-octanoyl-L-lysine + AMP + Diphosphate (R12429, EC 6.3.1.20). Catalysed by lipoate---protein ligase: M419DRAFT_39312.
7,8-Dihydrobiopterin => Tetrahydrobiopterin. Tetrahydrobiopterin + NADP+ <=> 7,8-Dihydrobiopterin + NADPH + H+ (R11765, EC 1.5.1.3). Catalysed by dihydrofolate reductase: M419DRAFT_71055.
THF-polyglutamate <=> THF-polyglutamate. ATP + THF-polyglutamate(n) + L-Glutamate <=> ADP + Orthophosphate + THF-polyglutamate(n+1) (R04241, EC 6.3.2.17). Catalysed by folylpolyglutamate synthase: M419DRAFT_131025, M419DRAFT_36344.

## Modules complete in this genome
Ubiquinone biosynthesis, eukaryotes, 4-hydroxybenzoate + polyprenyl-PP => ubiquinone (M00128)
Adenine ribonucleotide biosynthesis, IMP => ADP,ATP (M00049)
Pyrimidine ribonucleotide biosynthesis, UMP => UDP/UTP,CDP/CTP (M00052)
C1-unit interconversion, eukaryotes (M00141)
Glutathione biosynthesis, glutamate => glutathione (M00118)
Biotin biosynthesis, pimeloyl-ACP/CoA => biotin (M00123)
Heme biosynthesis, animals and fungi, glycine => heme (M00868)
Lipoic acid biosynthesis, eukaryotes, octanoyl-ACP => dihydrolipoyl-H (M00882)
NAD biosynthesis, tryptophan => quinolinate => NAD (M00912)
Pyridoxal phosphate biosynthesis, R5P + glyceraldehyde-3P + glutamine => pyridoxal-P (M00916)
Thiamine biosynthesis, pyridoxal-5P => TMP/thiamine/TPP (M00898)
